Peptide metabolism in Helicobacter pylori OK310
Subsystem of AGORA2 Helicobacter pylori OK310, a genome-scale metabolic model of Helicobacter pylori OK310, version 2.01. It holds 18 reactions and 2 genes.
Reactions are grouped by the subsystem they have in other AGORA2 strains.

reaction | equation | compartment | EC | gene rule | PMID
ALAASP1c: Hydrolysis of L-alanyl-L-aspartate | L-alanyl-L-aspartate + H2O ⇌ L-alanine + L-aspartate | cytoplasm | 3.4.11.23 | HPOK310_RS06190 or HPOK310_RS03885 | -
ALAGLN1c: Hydrolysis of L-alanyl-L-glutamine | L-alanyl-L-glutamine + H2O ⇌ L-alanine + L-glutamine | cytoplasm | 3.4.11.23 | HPOK310_RS06190 or HPOK310_RS03885 | -
ALAGLU1c: Hydrolysis of L-alanyl-L-glutamate | L-alanyl-L-glutamate + H2O ⇌ L-alanine + L-glutamate | cytoplasm | 3.4.11.23 | HPOK310_RS06190 or HPOK310_RS03885 | -
ALAGLY1c: Hydrolysis of L-alanylglycine | L-alanylglycine + H2O ⇌ L-alanine + Glycine | cytoplasm | 3.4.11.23 | HPOK310_RS06190 or HPOK310_RS03885 | -
ALAHIS1c: Hydrolysis of L-alanyl-L-histidine | L-alanyl-L-histidine + H2O ⇌ L-alanine + L-histidine | cytoplasm | 3.4.11.23 | HPOK310_RS06190 or HPOK310_RS03885 | -
ALALEU1c: Hydrolysis of L-alanyl-L-leucine | L-alanyl-L-leucine + H2O ⇌ L-alanine + L-leucine | cytoplasm | 3.4.11.23 | HPOK310_RS06190 or HPOK310_RS03885 | -
ALATHR1c: Hydrolysis of L-alanyl-L-threonine | L-alanyl-L-threonine + H2O ⇌ L-alanine + L-threonine | cytoplasm | 3.4.11.23 | HPOK310_RS06190 or HPOK310_RS03885 | -
METALA1c: Hydrolysis of L-methionyl-L-alanine | H2O + L-methionyl-L-alanine ⇌ L-alanine + L-methionine | cytoplasm | 3.4.11.23 | HPOK310_RS06190 or HPOK310_RS03885 | -
GLYMET1c: Hydrolysis of Glycyl-L-methionine | Glycyl-L-methionine + H2O ⇌ Glycine + L-methionine | cytoplasm | 3.4.11.23 | HPOK310_RS06190 or HPOK310_RS03885 | -
GLYASN1c: Hydrolysis of Glycyl-L-asparagine | Glycyl-L-asparagine + H2O ⇌ L-asparagine + Glycine | cytoplasm | 3.4.11.23 | HPOK310_RS06190 or HPOK310_RS03885 | -
GLYASP1c: Hydrolysis of Glycyl-L-aspartate | Glycyl-L-aspartate + H2O ⇌ L-aspartate + Glycine | cytoplasm | 3.4.11.23 | HPOK310_RS06190 or HPOK310_RS03885 | -
GLYGLN1c: Hydrolysis of Glycyl-L-glutamine | Glycyl-L-glutamine + H2O ⇌ L-glutamine + Glycine | cytoplasm | 3.4.11.23 | HPOK310_RS06190 or HPOK310_RS03885 | -
GLYGLU1c: Hydrolysis of Glycyl-L-glutamate | Glycyl-L-glutamate + H2O ⇌ L-glutamate + Glycine | cytoplasm | 3.4.11.23 | HPOK310_RS06190 or HPOK310_RS03885 | -
GLYLEUHYDROc: Hydrolysis of Glycylleucine | Glycylleucine + H2O ⇌ Glycine + L-leucine | cytoplasm | 3.4.11.2 | HPOK310_RS06190 or HPOK310_RS03885 | -
GLYPHEHYc: Hydrolysis of Glycylphenylalanine | Glycylphenylalanine + H2O ⇌ Glycine + L-phenylalanine | cytoplasm | 3.4.11.2 | HPOK310_RS06190 or HPOK310_RS03885 | -
GLYPROPRO1c: Hydrolysis of Prolylglycine | Glycylproline + H2O ⇌ Glycine + L-proline | cytoplasm | 3.4.13.18 | HPOK310_RS06190 or HPOK310_RS03885 | -
GLYTYR1c: Hydrolysis of Glycyl-L-tyrosine | Glycyl-L-tyrosine + H2O ⇌ Glycine + L-tyrosine | cytoplasm | 3.4.11.23 | HPOK310_RS06190 or HPOK310_RS03885 | -
AMPTASEGC: Gly-Cys aminopeptidase | Gly-Cys + H2O → L-cysteine + Glycine | cytoplasm | - | HPOK310_RS06190 or HPOK310_RS03885 | -